DNA replication - Burkholderia multivorans ATCC 17616 (JGI)
KEGG pathway bmu03030
Organism: Burkholderia multivorans ATCC 17616 (JGI) (Prokaryotes > Bacteria > Betaproteobacteria > Burkholderia)
Derived from the reference map by orthology, which does not show that the pathway is active here.
Class: Genetic Information Processing > Replication and repair

## Genes
Bmul_2392: DNA polymerase III, epsilon subunit [K02342; EC 2.7.7.7]
Bmul_2036: DNA polymerase III, epsilon subunit [K02342; EC 2.7.7.7]
Bmul_0964: DNA polymerase III, alpha subunit [K02337; EC 2.7.7.7]
Bmul_1446: DNA polymerase III, subunits gamma and tau [K02343; EC 2.7.7.7]
Bmul_1382: DNA polymerase III, delta prime subunit [K02341; EC 2.7.7.7]
Bmul_2730: DNA polymerase III, delta subunit [K02340; EC 2.7.7.7]
Bmul_0829: DNA polymerase III chi subunit HolC [K02339; EC 2.7.7.7]
Bmul_0002: DNA polymerase III, beta subunit [K02338; EC 2.7.7.7]
Bmul_1404: replicative DNA helicase [K02314; EC 5.6.2.3]
Bmul_4814: DNA primase [K02316; EC 2.7.7.101]
Bmul_0538: single-strand binding protein [K03111]
Bmul_5572: single-strand binding protein [K03111]
Bmul_2035: Ribonuclease H [K03469; EC 3.1.26.4]
Bmul_1271: Ribonuclease H [K03470; EC 3.1.26.4]
Bmul_4827: DNA polymerase I [K02335; EC 2.7.7.7]
Bmul_1252: DNA ligase, NAD-dependent [K01972; EC 6.5.1.2]
